One subsystem of 1095685.4 (emmamglass/PATHGENN), a genome-scale metabolic model of Neisseria meningitidis M7124: 20 reactions and 22 genes.
The model file names no subsystems; reactions are grouped by the subsystem or pathway that their identifiers have in BiGG, VMH, KEGG or MetaCyc, so a group may be only a fragment of its pathway.
Identifiers like nmq:NMBM04240196_1621 are KEGG genes, often of other species, which seem to stand in for this genome's matching genes.

1. Udp-2,3-Diacylglucosamine Pyrophosphatase, EC 3.6.1.54
   UDP-2,3-bis(3-hydroxytetradecanoyl)glucosamine + H2O -> Lipid X + 2 H+ + UMP  (cytosol)
   Genes: nmq:NMBM04240196_1621

2. Udp-2,3-Bis(3-Hydroxytetradecanoyl)Glucosamine:2,3-Bis-(3-Hydroxytetradecanoyl)-Alpha-D-Glucosaminyl-1-Phosphate 2,3-Bis(3-Hydroxytetradecanoyl)-Glucosaminyltransferase, EC 2.4.1.182
   UDP-2,3-bis(3-hydroxytetradecanoyl)glucosamine + Lipid X <-> Lipid A disaccharide + UDP  (cytosol)
   Genes: nmp:NMBB_0213

3. Lipid-A 4'-Kinase, EC 2.7.1.130
   Lipid A disaccharide + ATP <-> ADP + H+ + Lipid IV(A)  (cytosol)
   Genes: vei:Veis_4893 or nmc:NMC0621

4. Cmp-3-Deoxy-D-Manno-Oct-2-Ulosonate:Lipid Iva 3-Deoxy-D-Manno-Oct-2-Ulosonate Transferase, EC 2.4.99.12
   Lipid IV(A) + CMP-KDO <-> KDO-lipid IV(A) + CMP + H+  (cytosol)
   Genes: nmc:NMC2152 or hor:Hore_18890

5. Cmp-3-Deoxy-D-Manno-Oct-2-Ulosonate:(Kdo)-Lipid Iva 3-Deoxy-D-Manno-Oct-2-Ulosonate Transferase, EC 2.4.99.13
   CMP-KDO + KDO-lipid IV(A) <-> kdo2-lipid iva + CMP + H+  (cytosol)
   Genes: nmc:NMC2152 or hor:Hore_18890

6. LAUROYLACYLTRAN-RXN, EC 2.3.1.-, 2.3.1.241
   kdo2-lipid iva + Dodecanoyl-ACP <-> Lauroyl-KDO2-lipid IV(A) + ACP  (cytosol)
   Genes: nmz:NMBNZ0533_0526 or nmp:NMBB_1570

7. Endotoxin Synthesis (myristoyl transferase), EC 2.3.1.-
   kdo2-lipid a + ACP <-> Lauroyl-KDO2-lipid IV(A) + Myristoyl-ACP  (cytosol)
   Genes: btrh:F543_17070

8. (R)-3-Hydroxytetradecanoly-[Acyl-Carrier-Protein]:Udp-N-Acetyl-Glucosamine 3-O-(3-Hydroxytetradecanoyl)Transferase, EC 2.3.1.129
   HMA + UDP-N-acetylglucosamine + H+ <-> UDP-3-O-(beta-hydroxymyristoyl)-N-acetylglucosamine + ACP  (cytosol)
   Genes: nmw:NMAA_1801

9. LpxC deacetylase, EC 3.5.1.108
   UDP-3-O-(beta-hydroxymyristoyl)-N-acetylglucosamine + H2O <-> UDP-3-O-(beta-hydroxymyristoyl)-D-glucosamine + Acetate  (cytosol)
   Genes: nmd:NMBG2136_0025 or bhd:BHYOB78_09730

10. (3R)-3-Hydroxymyristoyl-[Acyl-Carrier Protein]:Udp-3-O-[(3R)-3-Hydroxymyristoyl]-Alpha-D-Glucosamine N-Acetyltransferase, EC 2.3.1.191
   UDP-2,3-bis(3-hydroxytetradecanoyl)glucosamine + ACP <-> UDP-3-O-(beta-hydroxymyristoyl)-D-glucosamine + HMA  (cytosol)
   Genes: nms:NMBM01240355_0183

11. sedoheptulose 7-phosphate isomerase, EC 5.3.1.28
   Sedoheptulose7-phosphate <-> D-Glycero-D-manno-heptose7-phosphate  (cytosol)
   Genes: nmp:NMBB_2404

12. D-glycero-D-manno-heptose 7-phosphate kinase, EC 2.7.1.167
   ATP + D-Glycero-D-manno-heptose7-phosphate <-> D-Glycero-D-manno-heptose1-7-bisphosphate + ADP + H+  (cytosol)
   Genes: nme:NMB0825

13. D-Glycero-Beta-D-Manno-Heptose 1,7-Bisphosphate 7-Phosphohydrolase, EC 3.1.3.82
   H2O + D-Glycero-D-manno-heptose1-7-bisphosphate <-> Phosphate + D-Glycero-D-manno-heptose1-phosphate  (cytosol)
   Genes: nmd:NMBG2136_1933

14. D-glycero-D-manno-hepose 1-phosphate adenyltransferase, EC 2.7.7.70
   D-Glycero-D-manno-heptose1-phosphate + ATP -> ADP-D-glycero-D-manno-heptose + PPi  (cytosol)
   Genes: nmd:NMBG2136_1975

15. ADP-D-glycero-D-manno-heptose 6-epimerase, EC 5.1.3.20
   ADP-D-glycero-D-manno-heptose <-> ADP-L-glycero-D-manno-heptose  (cytosol)
   Genes: nmd:NMBG2136_0769

16. D-glycero-alpha-D-manno-heptose 7-phosphate aldose-ketose-isomerase, EC 5.3.1.28
   Sedoheptulose7-phosphate <-> (5R)-5-[(1R)-1-hydroxy-2-(phosphonatooxy)ethyl]-alpha-D-lyxopyranose  (cytosol)
   Genes: nmp:NMBB_2404

17. 2-Dehydro-3-deoxy-D-octonate-8-phosphate, EC 2.5.1.55, 4.1.2.16
   H2O + Phosphoenolpyruvate + D-Arabinose5-phosphate -> 3-Deoxy-D-manno-octulosonate8-phosphate + Phosphate  (cytosol)
   Genes: nmd:NMBG2136_1190

18. 3-Deoxy-Manno-Octulosonate-8-Phosphatase, EC 3.1.3.45
   H2O + 3-Deoxy-D-manno-octulosonate8-phosphate -> Phosphate + KDO  (cytosol)
   Genes: nmp:NMBB_0394

19. CTP:3-deoxy-D-manno-octulosonate cytidylyltransferase, EC 2.7.7.38
   KDO + CTP -> CMP-KDO + PPi + H+  (cytosol)
   Genes: nmd:NMBG2136_0622 or lyj:FKV23_08795

20. D-Glycero-Alpha-D-Manno-Heptose 1,7-Bisphosphate 7-Phosphohydrolase, EC 3.1.3.83
   (5R)-5-[(1R)-1-hydroxy-2-(phosphonatooxy)ethyl]-1-O-phosphonato-alpha-D-lyxopyranose + H2O <-> 1-O-phosphonato-D-glycero-alpha-D-manno-heptopyranose + Phosphate  (cytosol)
   Genes: nmd:NMBG2136_1933

Subsystem: Lipopolysaccharide biosynthesis